Selenocompound metabolism in Alistipes onderdonkii (metagenomic species pangenome msp_0032)
Subsystem of Gut microbiome atlas model msp_0032, a genome-scale metabolic model of Alistipes onderdonkii (metagenomic species pangenome msp_0032). It holds 4 reactions.
The model file names no subsystems; reactions are grouped by the subsystem or pathway that their identifiers have in BiGG, VMH, KEGG or MetaCyc, so a group may be only a fragment of its pathway.

- H2O + Selenomethionine <-> NH3 + 2-Oxobutyrate + Methaneselenol in the cytosol. Selenomethionine methanethiol-lyase (deaminating) (EC 4.4.1.11), no gene assigned.
- ATP + Selenate <-> PPi + Adenylylselenate in the cytosol. ATP:sulfate adenylyltransferase (EC 2.7.7.4), no gene assigned.
- H2O + Selenocystathionine -> NH3 + Pyruvate + Selenohomocysteine in the cytosol. Selenocystathionine L-homocysteine-lyase (deaminating) (EC 4.4.1.8), no gene assigned.
- 3 NADPH + 3 H+ + Selenite -> 3 H2O + 3 NADP + Selenide in the cytosol. Hydrogen selenide:NADP+ oxidoreductase (EC 1.8.1.-), no gene assigned.